Pentose phosphate pathway in Escherichia coli P0302293 4
Subsystem of AGORA2 Escherichia coli P0302293 4, a genome-scale metabolic model of Escherichia coli P0302293 4, version 2.01. It holds 27 reactions and 22 genes.

reaction | equation | compartment | EC | gene rule | PMID
5DGLCNR: 5-dehydro-D-gluconate reductase | 5-Dehydro-D-gluconate + H+ + NADPH <=> D-gluconate + NADP+ | cytosol | 1.1.1.69 | - | -
GNK: gluconokinase | ATP + D-gluconate => 6-Phospho-D-gluconate + ADP + H+ | cytosol | 2.7.1.12 | ECP03022934_RS21025 | -
EDD: 6-phosphogluconate dehydratase | 6-Phospho-D-gluconate => 2-Dehydro-3-deoxy-D-gluconate 6-phosphate + H2O | cytosol | 4.2.1.12 | 1116075.3.2258_2.peg | -
EDA: 2-dehydro-3-deoxy-phosphogluconate aldolase | 2-Dehydro-3-deoxy-D-gluconate 6-phosphate => Glyceraldehyde 3-phosphate + Pyruvate | cytosol | 4.1.2.14 | - | -
DRPAr: 2-Deoxy-D-ribose-5-phosphate acetaldehyde-lyase | 2-deoxy-D-ribose 5-phosphate(2-) <=> Acetaldehyde + Glyceraldehyde 3-phosphate | cytosol | 4.1.2.4 | ECP03022934_RS26685 | -
TALA: Transaldolase | Glyceraldehyde 3-phosphate + Sedoheptulose 7-phosphate <=> D-Erythrose 4-phosphate + D-Fructose 6-phosphate | cytosol | 2.2.1.2 | 1116075.3.270_41.peg or 1116075.3.2998_41.peg | -
FBA3: Sedoheptulose 1,7-bisphosphate D-glyceraldehyde-3-phosphate-lyase | Sedoheptulose 1,7-bisphosphate <=> Dihydroxyacetone phosphate + D-Erythrose 4-phosphate | cytosol | 4.1.2.13 | ECP03022934_RS17940 or ECP03022934_RS13025 | -
TKT2: Transketolase | D-Erythrose 4-phosphate + D-xylulose 5-phosphate(2-) <=> D-Fructose 6-phosphate + Glyceraldehyde 3-phosphate | cytosol | 2.2.1.1 | 1116075.3.2999_42.peg or 1116075.3.3556_42.peg | -
TKT1: Transketolase | alpha-D-Ribose 5-phosphate + D-xylulose 5-phosphate(2-) <=> Glyceraldehyde 3-phosphate + Sedoheptulose 7-phosphate | cytosol | 2.2.1.1 | 1116075.3.2999_42.peg or 1116075.3.3556_42.peg | -
PFK_3: ATPSedoheptulose 7-phosphate 1-phosphotransferase | ATP + Sedoheptulose 7-phosphate => ADP + H+ + Sedoheptulose 1,7-bisphosphate | cytosol | 2.7.1.11 | ECP03022934_RS23780 | -
GND: Phosphogluconate Dehydrogenase | 6-Phospho-D-gluconate + NADP+ => CO2 + NADPH + D-ribulose 5-phosphate(2-) | cytosol | 1.1.1.351, 1.1.1.44 | 1116075.3.2502_18.peg | -
RPE: Ribulose 5-Phosphate 3-Epimerase | D-ribulose 5-phosphate(2-) <=> D-xylulose 5-phosphate(2-) | cytosol | 5.1.3.1 | ECP03022934_RS20750 | -
RPI: Ribose-5-Phosphate Isomerase | alpha-D-Ribose 5-phosphate <=> D-ribulose 5-phosphate(2-) | cytosol | 5.3.1.6 | 1116075.3.4879_40.peg | -
DRBK: Deoxyribokinase | ATP + 2-deoxy-D-ribose => 2-deoxy-D-ribose 5-phosphate(2-) + ADP + H+ | cytosol | 2.7.1.15 | ECP03022934_RS22940 or ECP03022934_RS19220 | -
r0570: 2-Deoxy-D-Ribose 1-Phosphate 1, 5-Phosphomutase Ec:5.4.2.7 | 2-Deoxy-D-ribose 1-phosphate <=> 2-deoxy-D-ribose 5-phosphate(2-) | cytosol | 5.4.2.7 | ECP03022934_RS26695 | -
G6PDH2: glucose 6-phosphate dehydrogenase | D-Glucose 6-phosphate + NADP+ => 6-phospho-D-glucono-1,5-lactone + H+ + NADPH | cytosol | - | ECP03022934_RS11455 | -
PGL: 6-Phosphogluconolactonase | 6-phospho-D-glucono-1,5-lactone + H2O => 6-Phospho-D-gluconate + H+ | cytosol | 3.1.1.31 | 1116075.3.2877_32.peg | -
GLCDepp: Glucose dehydrogenase (ubiquinone-8 as acceptor), periplasmatic | D-glucose [periplasm] + H2O [periplasm] + Ubiquinone-8 [cytosol] => D-gluconate [periplasm] + H+ [periplasm] + Ubiquinol-8 [cytosol] | several | - | - | -
GNOXmq: beta-D-Glucose:quinone 1-oxoreductase (menaquinone) | beta D-glucose + Menaquinone 8 <=> Gluconolactone + Menaquinol 8 | cytosol | - | 1116075.3.388_17.peg | -
GNOXuqi: beta-D-Glucose:quinone 1-oxoreductase (ubiquinone), irreversible | beta D-glucose + Ubiquinone-8 => Gluconolactone + Ubiquinol-8 | cytosol | - | 1116075.3.388_17.peg | -
IDOND: L-idonate 5-dehydrogenase | 5-Dehydro-D-gluconate + H+ + NADH <=> L-Idonate + NAD+ | cytosol | 1.1.1.264 | - | -
PPM: Phosphopentomutase | alpha-D-Ribose 1-phosphate <=> alpha-D-Ribose 5-phosphate | cytosol | 5.4.2.-, 5.4.2.2, 5.4.2.7 | ECP03022934_RS26695 | -
PRPPS: Phosphoribosylpyrophosphate Synthetase | ATP + alpha-D-Ribose 5-phosphate <=> AMP + H+ + 5-Phospho-alpha-D-ribose 1-diphosphate | cytosol | 2.7.6.1 | ECP03022934_RS08050 | -
RBK: Ribokinase | ATP + D-ribose => ADP + H+ + alpha-D-Ribose 5-phosphate | cytosol | 2.7.1.15 | ECP03022934_RS22940 or ECP03022934_RS19220 | -
RBK_D: D-Ribulokinase | ATP + D-ribulose => ADP + H+ + D-ribulose 5-phosphate(2-) | cytosol | 2.7.1.47 | ECP03022934_RS01705 | -
RBK_L1: L-ribulokinase (L-ribulose) | ATP + L-Ribulose => ADP + H+ + L-Ribulose 5-phosphate | cytosol | 2.7.1.16 | ECP03022934_RS01705 | -
XYLK: Xylulokinase | ATP + D-xylulose => ADP + H+ + D-xylulose 5-phosphate(2-) | cytosol | 2.7.1.17 | ECP03022934_RS21865 | -